One subsystem of Path2Models BMID000000142237, a genome-scale metabolic model of Tetrapisispora phaffii (strain ATCC 24235 / CBS 4417 / NBRC 1672 / NRRL Y-8282 / UCD 70-5): 1 reaction and 2 genes.
The model assigns no subsystems; reactions are grouped by the KEGG pathway of their KEGG reaction, so a group may be only a fragment of its pathway. Arrows are two-way because the pipeline did not curate directions.

reaction | equation | compartment | EC | gene rule | PMID
ATP:D-glucose 6-phosphotransferase | H(+) + beta-D-glucose 6-phosphate(2-) + ADP ⇌ ATP + D-glucopyranose | intracellular | 2.7.1.1, 2.7.1.2 | TPHA0B04850 [TPHA_0B04850] or HXK2 [TPHA_0G03730] | -

Genes: TPHA0B04850, HXK2

Subsystem: Butirosin and neomycin biosynthesis